Fatty acid biosynthesis in an organism or community that the file does not name
Subsystem of 1496.3079.PATRIC.KEGGprot.bhi (csbl/cdifficile_diet_interactions), a genome-scale metabolic model of an organism or community that the file does not name. It holds 22 reactions and 15 genes.
The model file names no subsystems; reactions are grouped by the subsystem or pathway that their identifiers have in BiGG, VMH, KEGG or MetaCyc, so a group may be only a fragment of its pathway.
Identifiers like bhy:BHWA1_00910 are KEGG genes, often of other species, which seem to stand in for this genome's matching genes.

- D-3-Hydroxydodecanoyl-[acp] + NADP <-> 3-oxododecanoyl-acp + NADPH in the cytosol. 3-Oxo-Dodecanoyl-[Acyl-Carrier Protein] Reductase (EC 1.1.1.100, 2.3.1.85, 2.3.1.86), encoded by bhy:BHWA1_00910 or cdf:CD630_11820 or dwd:DSCW_59070 or cdf:CD630_25770.
- Decanoyl-ACP + Malonyl-acyl-carrierprotein- <-> CO2 + 3-oxododecanoyl-acp + ACP in the cytosol. 3-oxo-dodecanoyl-[acyl-carrier protein] synthase (EC 2.3.1.179, 2.3.1.180, 2.3.1.41), encoded by cdf:CD630_11840.
- Butyryl-ACP + Malonyl-acyl-carrierprotein- <-> CO2 + 3-Oxohexanoyl-[acp] + ACP in the cytosol. 3-oxo-hexanoyl-[acyl-carrier protein] synthase (EC 2.3.1.179, 2.3.1.180, 2.3.1.41), encoded by cdf:CD630_11840.
- D-3-Hydroxyhexanoyl-[acp] + NADP <-> 3-Oxohexanoyl-[acp] + NADPH in the cytosol. 3-Hydroxyhexanoyl-[Acyl-Carrier Protein] Reductase (EC 1.1.1.100, 2.3.1.85, 2.3.1.86), encoded by bhy:BHWA1_00910 or cdf:CD630_11820 or dwd:DSCW_59070 or cdf:CD630_25770.
- Octanoyl-ACP + Malonyl-acyl-carrierprotein- <-> 3-oxodecanoyl-acp + CO2 + ACP in the cytosol. 3-oxo-decanoyl-[acyl-carrier protein] synthase (EC 2.3.1.179, 2.3.1.180, 2.3.1.41), encoded by cdf:CD630_11840.
- Dodecanoyl-ACP + Malonyl-acyl-carrierprotein- <-> CO2 + 3-oxotetradecanoyl-acp + ACP in the cytosol. Beta-Ketoacyl-Acp Synthetase (EC 2.3.1.179, 2.3.1.180, 2.3.1.41), encoded by cdf:CD630_11840.
- HMA + NADP <-> 3-oxotetradecanoyl-acp + NADPH in the cytosol. 3-Oxo-Meristoyl-[Acyl-Carrier Protein] Reductase (EC 1.1.1.100, 2.3.1.85, 2.3.1.86), encoded by bhy:BHWA1_00910 or cdf:CD630_11820 or dwd:DSCW_59070 or cdf:CD630_25770.
- H+ + Hexanoyl-ACP + Malonyl-acyl-carrierprotein- <-> 3-oxooctanoyl-acp + CO2 + ACP in the cytosol. 3-oxo-octanoyl-[acyl-carrier protein] synthase (EC 2.3.1.179, 2.3.1.180, 2.3.1.41), encoded by cdf:CD630_11840.
- Acetyl-ACP + Malonyl-acyl-carrierprotein- <-> Acetoacetyl-ACP + CO2 + ACP in the cytosol. Acetoacetyl-[Acyl-Carrier Protein] Synthase (EC 2.3.1.179, 2.3.1.180, 2.3.1.41), encoded by cdf:CD630_11840.
- hexadecanoyl-acp + H+ + Malonyl-acyl-carrierprotein- <-> 3-Oxostearoyl-[acp] + CO2 + ACP in the cytosol. 3-Oxoacyl-[Acyl-Carrier-Protein] Synthase Homolog (EC 2.3.1.-, 2.3.1.179, 2.3.1.41), encoded by cdf:CD630_11840.
- ATP + CoA + Palmitate -> PPi + AMP + H+ + Palmitoyl-CoA in the cytosol. Acyl-Coenzyme A Ligase (EC 6.2.1.3), encoded by ipo:Ilyop_2170 or bgm:CAL15_20670 or csr:Cspa_c50310 or cdy:F3K33_18190.
- (R)-3-Hydroxyoctanoyl-[acyl-carrier protein] <-> (2E)-Octenoyl-[acp] + H2O in the cytosol. Fatty-Acid Synthase (EC 2.3.1.85, 2.3.1.86, 4.2.1.58), encoded by cdf:CD630_01280.
- Octanoyl-ACP + NAD <-> NADH + H+ + (2E)-Octenoyl-[acp] in the cytosol. Trans Oct-2-Enoyl-[Acp] Reductase (EC 1.3.1.9, 2.3.1.86), encoded by cdf:CD630_11800.
- D-3-Hydroxyhexanoyl-[acp] <-> (2E)-Hexenoyl-[acp] + H2O in the cytosol. Fatty-Acid Synthase (EC 2.3.1.85, 2.3.1.86, 4.2.1.58), encoded by cdf:CD630_01280.
- Hexanoyl-ACP + NAD <-> NADH + H+ + (2E)-Hexenoyl-[acp] in the cytosol. Trans Hex-2-Enoyl-[Acp]-Reductase (EC 1.3.1.9, 2.3.1.86), encoded by cdf:CD630_11800.
- (R)-3-Hydroxydecanoyl-[acyl-carrier protein] <-> (2E)-Decenoyl-[acp] + H2O + H+ in the cytosol. Fatty-Acid Synthase (EC 2.3.1.85, 2.3.1.86, 4.2.1.58), encoded by cdf:CD630_01280.
- (R)-3-Hydroxybutanoyl-[acyl-carrier protein] <-> But-2-enoyl-[acyl-carrier protein] + H2O in the cytosol. Crotonoyl-[Acyl-Carrier-Protein] Hydratase (EC 4.2.1.58), encoded by cdf:CD630_01280.
- D-3-Hydroxydodecanoyl-[acp] <-> (2E)-Dodecenoyl-[acp] + H2O in the cytosol. Fatty-Acid Synthase (EC 2.3.1.85, 2.3.1.86, 4.2.1.58), encoded by cdf:CD630_01280.
- Dodecanoyl-ACP + NAD <-> NADH + 2 H+ + (2E)-Dodecenoyl-[acp] in the cytosol. Trans Dodec-2-Enoyl-[Acp] Reductase (EC 1.3.1.9, 2.3.1.86), encoded by cdf:CD630_11800.
- HMA <-> (2E)-Tetradecenoyl-[acp] + H2O in the cytosol. Fatty-Acid Synthase (EC 2.3.1.85, 2.3.1.86, 4.2.1.59), encoded by cdf:CD630_01280.
- R-3-hydroxypalmitoyl-acyl-carrierprotein- + 2 H+ <-> (2E)-Hexadecenoyl-[acp] + H2O in the cytosol. Fatty-Acid Synthase (EC 2.3.1.85, 2.3.1.86, 4.2.1.61), encoded by cdf:CD630_01280.
- ATP + Acetyl-CoA + H2CO3 -> Malonyl-CoA + ADP + Phosphate + H+ in the cytosol. ACCOACr (EC 6.4.1.2), encoded by cdf:CD630_19370 or cdf:CD630_19380 or cdf:CD630_19390 or cdf:CD630_19360.

Genes: bhy:BHWA1_00910, cdf:CD630_11820, dwd:DSCW_59070, cdf:CD630_25770, ipo:Ilyop_2170, bgm:CAL15_20670, csr:Cspa_c50310, cdy:F3K33_18190, cdf:CD630_01280, cdf:CD630_11800, cdf:CD630_11840, cdf:CD630_19370, cdf:CD630_19380, cdf:CD630_19390, cdf:CD630_19360